AGORA 1.03 Mobiluncus curtisii ATCC 43063: Cholesterol metabolism
Organism: Mobiluncus curtisii ATCC 43063
4 reactions and 2 genes.

reaction | equation | compartment | EC | gene rule | PMID
DMATT: Dimethylallyltranstransferase | Dimethylallyl diphosphate + Isopentenyl diphosphate -> Geranyl diphosphate + Diphosphate | cytosol | 2.5.1.1 | g.2215.peg.1609 and g.2215.peg.1609 and unknown gene and g.2215.peg.1609 | -
GRTT: Geranyltranstransferase | Geranyl diphosphate + Isopentenyl diphosphate -> Farnesyl diphosphate + Diphosphate | cytosol | 2.5.1.10 | (g.2215.peg.1609 and g.2215.peg.1609 and g.2215.peg.1609 and unknown gene) or g.2215.peg.1609 | -
FRTT: Farnesyltranstransferase | Farnesyl diphosphate + Isopentenyl diphosphate -> 2-trans,6-trans,10-trans-geranylgeranyl diphosphate(3-) + Diphosphate | cytosol | 2.5.1.29 | g.2215.peg.1609 | -
FT: Farnesyltranstransferase (Trans, Trans, Cis-Geranylgeranyl Diphosphate-Generating) | Farnesyl diphosphate + Isopentenyl diphosphate -> Diphosphate + trans,trans,cis-Geranylgeranyl diphosphate | cytosol | 2.5.1.- | g.2215.peg.830 | -